KBase model GCF_000012245.1: Transport, Vacuolar
Organism: Pseudomonas syringae pv. syringae B728a
3 reactions and 4 genes.
The model file names no subsystems; reactions are grouped by the subsystem or pathway that their identifiers have in BiGG, VMH, KEGG or MetaCyc, so a group may be only a fragment of its pathway.

reaction | equation | compartment | EC | gene rule | PMID
H2Ot5 | H2O [cytosol] → H2O [extracellular space] | several | - | - | -
GLUt2 | L-Glutamate [extracellular space] + H+ [extracellular space] ⇌ L-Glutamate [cytosol] + H+ [cytosol] | several | - | Psyr_0174 | -
L-lysine transport out via proton antiport reversible | L-Lysine [cytosol] + H+ [extracellular space] ⇌ L-Lysine [extracellular space] + H+ [cytosol] | several | - | Psyr_4058 and Psyr_3234 and Psyr_4795 | -